Pathway: Biosynthesis of secondary metabolites - Leptospirillum ferrooxidans (part 1 of 2)
KEGG pathway lfc01110
Organism: Leptospirillum ferrooxidans (Prokaryotes > Bacteria > Nitrospirota > Leptospirillum)
The steps and any description are KEGG's general ones. This genome's genes are matched to them by orthology.
Class: Pathway map

## Valine/isoleucine biosynthesis, pyruvate => valine / 2-oxobutanoate => isoleucine (module M00019, complete in this genome)
Step 1: Pyruvate <=> (S)-2-Acetolactate. (S)-2-Acetolactate + CO2 <=> 2 Pyruvate (R00226, EC 2.2.1.6). Catalysed by acetolactate synthase I/II/III large subunit: LFE_2481; acetolactate synthase I/III small subunit: LFE_2480.
Step 2: (S)-2-Acetolactate <=> 3-Hydroxy-3-methyl-2-oxobutanoic acid (R05071, EC 1.1.1.86). Catalysed by ketol-acid reductoisomerase: LFE_2479.
Step 3: 3-Hydroxy-3-methyl-2-oxobutanoic acid <=> (R)-2,3-Dihydroxy-3-methylbutanoate. (R)-2,3-Dihydroxy-3-methylbutanoate + NADP+ <=> 3-Hydroxy-3-methyl-2-oxobutanoic acid + NADPH + H+ (R04440, EC 1.1.1.86). Catalysed by ketol-acid reductoisomerase: LFE_2479.
* Alternative to steps 2-3: (S)-2-Acetolactate => (R)-2,3-Dihydroxy-3-methylbutanoate. (R)-2,3-Dihydroxy-3-methylbutanoate + NADP+ <=> (S)-2-Acetolactate + NADPH + H+ (R04439, EC 1.1.1.86). Catalysed by ketol-acid reductoisomerase: LFE_2479.
Step 4: (R)-2,3-Dihydroxy-3-methylbutanoate <=> 3-Methyl-2-oxobutanoic acid. (R)-2,3-Dihydroxy-3-methylbutanoate <=> 3-Methyl-2-oxobutanoic acid + H2O (R04441, EC 4.2.1.9). Catalysed by dihydroxy-acid dehydratase: LFE_1821, LFE_1831.
Step 5: 3-Methyl-2-oxobutanoic acid <=> L-Valine. L-Valine + 2-Oxoglutarate <=> 3-Methyl-2-oxobutanoic acid + L-Glutamate (R01214, EC 2.6.1.42). Catalysed by branched-chain amino acid aminotransferase: LFE_0188.
Step 6: New starting compound: 2-Oxobutanoate <=> (S)-2-Aceto-2-hydroxybutanoate. Pyruvate + 2-Oxobutanoate <=> (S)-2-Aceto-2-hydroxybutanoate + CO2 (R08648, EC 2.2.1.6). Catalysed by acetolactate synthase I/II/III large subunit: LFE_2481; acetolactate synthase I/III small subunit: LFE_2480.
Step 7: (S)-2-Aceto-2-hydroxybutanoate <=> (R)-3-Hydroxy-3-methyl-2-oxopentanoate (R05069, EC 1.1.1.86). Catalysed by ketol-acid reductoisomerase: LFE_2479.
Step 8: (R)-3-Hydroxy-3-methyl-2-oxopentanoate <=> (R)-2,3-Dihydroxy-3-methylpentanoate. (R)-2,3-Dihydroxy-3-methylpentanoate + NADP+ <=> (R)-3-Hydroxy-3-methyl-2-oxopentanoate + NADPH + H+ (R05068, EC 1.1.1.86). Catalysed by ketol-acid reductoisomerase: LFE_2479.
Step 9: (R)-2,3-Dihydroxy-3-methylpentanoate <=> (S)-3-Methyl-2-oxopentanoic acid. (R)-2,3-Dihydroxy-3-methylpentanoate <=> (S)-3-Methyl-2-oxopentanoic acid + H2O (R05070, EC 4.2.1.9). Catalysed by dihydroxy-acid dehydratase: LFE_1821, LFE_1831.
Step 10: (S)-3-Methyl-2-oxopentanoic acid <=> L-Isoleucine. L-Isoleucine + 2-Oxoglutarate <=> (S)-3-Methyl-2-oxopentanoic acid + L-Glutamate (R02199, EC 2.6.1.42). Catalysed by branched-chain amino acid aminotransferase: LFE_0188.

## Heme biosynthesis, plants and bacteria, glutamate => heme (module M00121, complete in this genome)
Step 1: L-Glutamate <=> L-Glutamyl-tRNA(Glu). tRNA(Glu) + L-Glutamate + ATP <=> L-Glutamyl-tRNA(Glu) + Diphosphate + AMP (R05578, EC 6.1.1.17). Catalysed by glutamyl-tRNA synthetase: LFE_2322.
Step 2: L-Glutamyl-tRNA(Glu) <=> (S)-4-Amino-5-oxopentanoate. L-Glutamyl-tRNA(Glu) + NADPH + H+ <=> (S)-4-Amino-5-oxopentanoate + tRNA(Glu) + NADP+ (R04109, EC 1.2.1.70). Catalysed by glutamyl-tRNA reductase: LFE_0650.
Step 3: (S)-4-Amino-5-oxopentanoate <=> 5-Aminolevulinate. 5-Aminolevulinate <=> (S)-4-Amino-5-oxopentanoate (R02272, EC 5.4.3.8). Catalysed by glutamate-1-semialdehyde 2,1-aminomutase: LFE_2342.
Step 4: 5-Aminolevulinate <=> Porphobilinogen. 2 5-Aminolevulinate <=> Porphobilinogen + 2 H2O (R00036, EC 4.2.1.24). Catalysed by porphobilinogen synthase: LFE_0646.
Step 5: Porphobilinogen <=> Hydroxymethylbilane. 4 Porphobilinogen + H2O <=> Hydroxymethylbilane + 4 Ammonia (R00084, EC 2.5.1.61). Catalysed by hydroxymethylbilane synthase: LFE_0649.
Step 6: Hydroxymethylbilane <=> Uroporphyrinogen III. Hydroxymethylbilane <=> Uroporphyrinogen III + H2O (R03165, EC 4.2.1.75). Catalysed by uroporphyrinogen III methyltransferase / synthase: LFE_0647.
Step 7: Uroporphyrinogen III <=> Coproporphyrinogen III. Uroporphyrinogen III <=> Coproporphyrinogen III + 4 CO2 (R03197, EC 4.1.1.37). Catalysed by uroporphyrinogen decarboxylase: LFE_1749.
Step 8: Coproporphyrinogen III <=> Protoporphyrinogen IX. Coproporphyrinogen III + 2 S-Adenosyl-L-methionine <=> Protoporphyrinogen IX + 2 CO2 + 2 L-Methionine + 2 5'-Deoxyadenosine (R06895, EC 1.3.98.3). Catalysed by oxygen-independent coproporphyrinogen III oxidase: LFE_1748.
Step 9: Protoporphyrinogen IX <=> Protoporphyrin. Protoporphyrinogen IX + 3 Oxygen <=> Protoporphyrin + 3 Hydrogen peroxide (R03222, EC 1.3.3.4). Catalysed by protoporphyrinogen/coproporphyrinogen III oxidase: LFE_0830.
Step 10: Protoporphyrin <=> Heme. Protoporphyrin + Fe2+ <=> Heme + 2 H+ (R00310, EC 4.98.1.1). Catalysed by protoporphyrin/coproporphyrin ferrochelatase: LFE_1375.

## Lysine biosynthesis, DAP aminotransferase pathway, aspartate => lysine (module M00527, complete in this genome)
Step 1: L-Aspartate <=> 4-Phospho-L-aspartate. ATP + L-Aspartate <=> ADP + 4-Phospho-L-aspartate (R00480, EC 2.7.2.4). Catalysed by aspartate kinase: LFE_1125.
Step 2: 4-Phospho-L-aspartate <=> L-Aspartate 4-semialdehyde. L-Aspartate 4-semialdehyde + Orthophosphate + NADP+ <=> 4-Phospho-L-aspartate + NADPH + H+ (R02291, EC 1.2.1.11). Catalysed by aspartate-semialdehyde dehydrogenase: LFE_2474.
Step 3: L-Aspartate 4-semialdehyde <=> (2S,4S)-4-Hydroxy-2,3,4,5-tetrahydrodipicolinate. L-Aspartate 4-semialdehyde + Pyruvate <=> (2S,4S)-4-Hydroxy-2,3,4,5-tetrahydrodipicolinate + H2O (R10147, EC 4.3.3.7). Catalysed by 4-hydroxy-tetrahydrodipicolinate synthase: LFE_2110.
Step 4: (2S,4S)-4-Hydroxy-2,3,4,5-tetrahydrodipicolinate <=> 2,3,4,5-Tetrahydrodipicolinate. 2,3,4,5-Tetrahydrodipicolinate + NAD+ + H2O <=> (2S,4S)-4-Hydroxy-2,3,4,5-tetrahydrodipicolinate + NADH + H+ (R04198, EC 1.17.1.8). Catalysed by 4-hydroxy-tetrahydrodipicolinate reductase: LFE_2109. Alternatively: 2,3,4,5-Tetrahydrodipicolinate + NADP+ + H2O <=> (2S,4S)-4-Hydroxy-2,3,4,5-tetrahydrodipicolinate + NADPH + H+ (R04199, EC 1.17.1.8). Catalysed by 4-hydroxy-tetrahydrodipicolinate reductase: LFE_2109.
Step 5: 2,3,4,5-Tetrahydrodipicolinate <=> LL-2,6-Diaminoheptanedioate. LL-2,6-Diaminoheptanedioate + 2-Oxoglutarate <=> 2,3,4,5-Tetrahydrodipicolinate + L-Glutamate + H2O (R07613, EC 2.6.1.83). Catalysed by LL-diaminopimelate aminotransferase: LFE_0303.
Step 6: LL-2,6-Diaminoheptanedioate <=> meso-2,6-Diaminoheptanedioate (R02735, EC 5.1.1.7). Catalysed by diaminopimelate epimerase: LFE_0244.
Step 7: meso-2,6-Diaminoheptanedioate <=> L-Lysine. meso-2,6-Diaminoheptanedioate <=> L-Lysine + CO2 (R00451, EC 4.1.1.20). Catalysed by diaminopimelate decarboxylase: LFE_2112.

## Tryptophan biosynthesis, chorismate => tryptophan (module M00023, complete in this genome)
Step 1: Chorismate <=> Anthranilate. Chorismate + Ammonia <=> Anthranilate + Pyruvate + H2O (R00985, EC 4.1.3.27). Catalysed by anthranilate synthase component I: LFE_0683; anthranilate synthase component II: LFE_0684. Alternatively: Chorismate + L-Glutamine <=> Anthranilate + Pyruvate + L-Glutamate (R00986, EC 4.1.3.27). Catalysed by anthranilate synthase component I: LFE_0683; anthranilate synthase component II: LFE_0684.
Step 2: Anthranilate <=> N-(5-Phospho-D-ribosyl)anthranilate. N-(5-Phospho-D-ribosyl)anthranilate + Diphosphate <=> Anthranilate + 5-Phospho-alpha-D-ribose 1-diphosphate (R01073, EC 2.4.2.18). Catalysed by anthranilate phosphoribosyltransferase: LFE_0685.
Step 3: N-(5-Phospho-D-ribosyl)anthranilate <=> 1-(2-Carboxyphenylamino)-1-deoxy-D-ribulose 5-phosphate (R03509, EC 5.3.1.24). Catalysed by phosphoribosylanthranilate isomerase: LFE_0687.
Step 4: 1-(2-Carboxyphenylamino)-1-deoxy-D-ribulose 5-phosphate <=> Indoleglycerol phosphate. 1-(2-Carboxyphenylamino)-1-deoxy-D-ribulose 5-phosphate <=> Indoleglycerol phosphate + CO2 + H2O (R03508, EC 4.1.1.48). Catalysed by indole-3-glycerol phosphate synthase: LFE_0686.
Step 5: Indoleglycerol phosphate <=> L-Tryptophan. L-Serine + Indoleglycerol phosphate <=> L-Tryptophan + D-Glyceraldehyde 3-phosphate + H2O (R02722, EC 4.2.1.20). Catalysed by tryptophan synthase alpha chain: LFE_0689; tryptophan synthase beta chain: LFE_0688.

## Threonine biosynthesis, aspartate => homoserine => threonine (module M00018, complete in this genome)
Step 1: L-Aspartate <=> 4-Phospho-L-aspartate. Reaction R00480 (LFE_1125), as in step 1 of module M00527.
Step 2: 4-Phospho-L-aspartate <=> L-Aspartate 4-semialdehyde. Reaction R02291 (LFE_2474), as in step 2 of module M00527.
Step 3: L-Aspartate 4-semialdehyde <=> L-Homoserine. L-Homoserine + NAD+ <=> L-Aspartate 4-semialdehyde + NADH + H+ (R01773, EC 1.1.1.3). Catalysed by homoserine dehydrogenase: LFE_1122. Alternatively: L-Homoserine + NADP+ <=> L-Aspartate 4-semialdehyde + NADPH + H+ (R01775, EC 1.1.1.3). Catalysed by homoserine dehydrogenase: LFE_1122.
Step 4: L-Homoserine <=> O-Phospho-L-homoserine. ATP + L-Homoserine <=> ADP + O-Phospho-L-homoserine (R01771, EC 2.7.1.39). Catalysed by homoserine kinase: LFE_0662.
Step 5: O-Phospho-L-homoserine <=> L-Threonine. O-Phospho-L-homoserine + H2O <=> L-Threonine + Orthophosphate (R01466, EC 4.2.3.1). Catalysed by threonine synthase: LFE_1123, LFE_1739.

## Pantothenate biosynthesis, valine/L-aspartate => pantothenate (module M00119, complete in this genome)
Step 1: L-Valine <=> 3-Methyl-2-oxobutanoic acid. Reaction R01214 (LFE_0188), as in step 5 of module M00019.
Step 2: 3-Methyl-2-oxobutanoic acid <=> 2-Dehydropantoate. 5,10-Methylenetetrahydrofolate + 3-Methyl-2-oxobutanoic acid + H2O <=> Tetrahydrofolate + 2-Dehydropantoate (R01226, EC 2.1.2.11). Catalysed by 3-methyl-2-oxobutanoate hydroxymethyltransferase: LFE_1015.
Step 3: 2-Dehydropantoate <=> (R)-Pantoate. (R)-Pantoate + NADP+ <=> 2-Dehydropantoate + NADPH + H+ (R02472, EC 1.1.1.169). Catalysed by 2-dehydropantoate 2-reductase: LFE_1151.
Step 4: New starting compound: L-Aspartate <=> beta-Alanine. L-Aspartate <=> beta-Alanine + CO2 (R00489, EC 4.1.1.11, 4.1.1.15). Catalysed by aspartate 1-decarboxylase: LFE_1884; glutamate decarboxylase: LFE_0950.
Step 5: (R)-Pantoate + beta-Alanine <=> Pantothenate. ATP + (R)-Pantoate + beta-Alanine <=> AMP + Diphosphate + Pantothenate (R02473, EC 6.3.2.1). Catalysed by pantoate--beta-alanine ligase: LFE_0323.

## Leucine biosynthesis, 2-oxoisovalerate => 2-oxoisocaproate (module M00432, complete in this genome)
Step 1: 3-Methyl-2-oxobutanoic acid + Acetyl-CoA <=> alpha-Isopropylmalate. alpha-Isopropylmalate + CoA <=> Acetyl-CoA + 3-Methyl-2-oxobutanoic acid + H2O (R01213, EC 2.3.3.13). Catalysed by 2-isopropylmalate synthase: LFE_1126, LFE_2476.
Step 2: alpha-Isopropylmalate <=> (2R,3S)-3-Isopropylmalate. alpha-Isopropylmalate <=> 2-Isopropylmaleate + H2O (R03968, EC 4.2.1.33). Catalysed by 3-isopropylmalate/(R)-2-methylmalate dehydratase large subunit: LFE_0801; 3-isopropylmalate/(R)-2-methylmalate dehydratase small subunit: LFE_0800. Then: (2R,3S)-3-Isopropylmalate <=> 2-Isopropylmaleate + H2O (R04001, EC 4.2.1.33). Catalysed by 3-isopropylmalate/(R)-2-methylmalate dehydratase large subunit: LFE_0801; 3-isopropylmalate/(R)-2-methylmalate dehydratase small subunit: LFE_0800.
Step 3: (2R,3S)-3-Isopropylmalate => 4-Methyl-2-oxopentanoate. (2R,3S)-3-Isopropylmalate + NAD+ <=> (2S)-2-Isopropyl-3-oxosuccinate + NADH + H+ (R04426, EC 1.1.1.85). Catalysed by 3-isopropylmalate dehydrogenase: LFE_2475. Then: 4-Methyl-2-oxopentanoate + CO2 <=> (2S)-2-Isopropyl-3-oxosuccinate (R01652). Non-enzymatic.

## dTDP-L-Rha biosynthesis, Glc-1P => dTDP-L-Rha (module M00793, complete in this genome)
Step 1: D-Glucose 1-phosphate <=> dTDP-glucose. dTTP + D-Glucose 1-phosphate <=> Diphosphate + dTDP-glucose (R02328, EC 2.7.7.24). Catalysed by glucose-1-phosphate thymidylyltransferase: LFE_0803.
Step 2: dTDP-glucose <=> dTDP-4-oxo-6-deoxy-D-glucose. dTDP-glucose <=> dTDP-4-oxo-6-deoxy-D-glucose + H2O (R06513, EC 4.2.1.46). Catalysed by dTDP-glucose 4,6-dehydratase: LFE_0802.
Step 3: dTDP-4-oxo-6-deoxy-D-glucose <=> dTDP-4-dehydro-beta-L-rhamnose (R06514, EC 5.1.3.13). Catalysed by dTDP-4-dehydrorhamnose 3,5-epimerase: LFE_0804, LFE_1343, LFE_1345.
Step 4: dTDP-4-dehydro-beta-L-rhamnose <=> dTDP-L-rhamnose. dTDP-L-rhamnose + NADP+ <=> dTDP-4-dehydro-beta-L-rhamnose + NADPH + H+ (R02777, EC 1.1.1.133). Catalysed by dTDP-4-dehydrorhamnose reductase: LFE_0913, LFE_1342.

## Cysteine biosynthesis, serine => cysteine (module M00021, complete in this genome)
Step 1: L-Serine <=> O-Acetyl-L-serine. L-Serine + Acetyl-CoA <=> O-Acetyl-L-serine + CoA (R00586, EC 2.3.1.30). Catalysed by serine O-acetyltransferase: LFE_1414.
Step 2: O-Acetyl-L-serine + Hydrogen sulfide <=> L-Cysteine. O-Acetyl-L-serine + Hydrogen sulfide <=> L-Cysteine + Acetate (R00897, EC 2.5.1.47). Catalysed by cysteine synthase: LFE_1741.

## Histidine biosynthesis, PRPP => histidine (module M00026, partly present)
Step 1: 5-Phospho-alpha-D-ribose 1-diphosphate <=> 1-(5-Phospho-D-ribosyl)-ATP. 1-(5-Phospho-D-ribosyl)-ATP + Diphosphate <=> ATP + 5-Phospho-alpha-D-ribose 1-diphosphate (R01071, EC 2.4.2.17). Catalysed by ATP phosphoribosyltransferase: LFE_2030; ATP phosphoribosyltransferase regulatory subunit: LFE_1202.
Step 2: 1-(5-Phospho-D-ribosyl)-ATP <=> Phosphoribosyl-AMP. 1-(5-Phospho-D-ribosyl)-ATP + H2O <=> Phosphoribosyl-AMP + Diphosphate (R04035, EC 3.6.1.31). Catalysed by phosphoribosyl-AMP cyclohydrolase / phosphoribosyl-ATP pyrophosphohydrolase: hisIE (LFE_2023).
Step 3: Phosphoribosyl-AMP <=> 5-(5-Phospho-D-ribosylaminoformimino)-1-(5-phosphoribosyl)-imidazole-4-carboxamide. Phosphoribosyl-AMP + H2O <=> 5-(5-Phospho-D-ribosylaminoformimino)-1-(5-phosphoribosyl)-imidazole-4-carboxamide (R04037, EC 3.5.4.19). Catalysed by phosphoribosyl-AMP cyclohydrolase / phosphoribosyl-ATP pyrophosphohydrolase: hisIE.
Step 4: 5-(5-Phospho-D-ribosylaminoformimino)-1-(5-phosphoribosyl)-imidazole-4-carboxamide <=> N-(5'-Phospho-D-1'-ribulosylformimino)-5-amino-1-(5''-phospho-D-ribosyl)-4-imidazolecarboxamide (R04640, EC 5.3.1.16). Catalysed by phosphoribosylformimino-5-aminoimidazole carboxamide ribotide isomerase: LFE_2025.
Step 5: N-(5'-Phospho-D-1'-ribulosylformimino)-5-amino-1-(5''-phospho-D-ribosyl)-4-imidazolecarboxamide <=> D-erythro-1-(Imidazol-4-yl)glycerol 3-phosphate. N-(5'-Phospho-D-1'-ribulosylformimino)-5-amino-1-(5''-phospho-D-ribosyl)-4-imidazolecarboxamide + L-Glutamine <=> D-erythro-1-(Imidazol-4-yl)glycerol 3-phosphate + 1-(5'-Phosphoribosyl)-5-amino-4-imidazolecarboxamide + L-Glutamate (R04558, EC 4.3.2.10). Catalysed by imidazole glycerol-phosphate synthase subunit HisF: hisF (LFE_2024); imidazole glycerol-phosphate synthase subunit HisH: LFE_2026.
Step 6: D-erythro-1-(Imidazol-4-yl)glycerol 3-phosphate <=> 3-(Imidazol-4-yl)-2-oxopropyl phosphate. D-erythro-1-(Imidazol-4-yl)glycerol 3-phosphate <=> 3-(Imidazol-4-yl)-2-oxopropyl phosphate + H2O (R03457, EC 4.2.1.19). Catalysed by imidazoleglycerol-phosphate dehydratase: LFE_2027.
Step 7: 3-(Imidazol-4-yl)-2-oxopropyl phosphate <=> L-Histidinol phosphate. L-Histidinol phosphate + 2-Oxoglutarate <=> 3-(Imidazol-4-yl)-2-oxopropyl phosphate + L-Glutamate (R03243, EC 2.6.1.9). Catalysed by histidinol-phosphate aminotransferase: LFE_0819, LFE_2028.
Step 8: L-Histidinol phosphate <=> L-Histidinol. Reaction R03013. No gene is listed for this step.
Step 9: L-Histidinol <=> L-Histidinal. L-Histidinol + NAD+ <=> L-Histidinal + NADH + H+ (R03012, EC 1.1.1.23). Catalysed by histidinol dehydrogenase: LFE_2029.
Step 10: L-Histidinal <=> L-Histidine. L-Histidinal + H2O + NAD+ <=> L-Histidine + NADH + H+ (R01163, EC 1.1.1.23). Catalysed by histidinol dehydrogenase: LFE_2029.

## Riboflavin biosynthesis, plants and bacteria, GTP => riboflavin/FMN/FAD (module M00125, partly present)
Step 1: GTP <=> 2,5-Diamino-6-(5-phospho-D-ribosylamino)pyrimidin-4(3H)-one. GTP + 4 H2O <=> Formate + 2,5-Diamino-6-(5-phospho-D-ribosylamino)pyrimidin-4(3H)-one + 2 Orthophosphate (R00425, EC 3.5.4.25). Catalysed by 3,4-dihydroxy 2-butanone 4-phosphate synthase / GTP cyclohydrolase II: LFE_1137.
Step 2: 2,5-Diamino-6-(5-phospho-D-ribosylamino)pyrimidin-4(3H)-one <=> 5-Amino-6-(5'-phosphoribosylamino)uracil. 2,5-Diamino-6-(5-phospho-D-ribosylamino)pyrimidin-4(3H)-one + H2O <=> 5-Amino-6-(5'-phosphoribosylamino)uracil + Ammonia (R03459, EC 3.5.4.26). Catalysed by diaminohydroxyphosphoribosylaminopyrimidine deaminase / 5-amino-6-(5-phosphoribosylamino)uracil reductase: ribD (LFE_0978).
Step 3: 5-Amino-6-(5'-phosphoribosylamino)uracil <=> 5-Amino-6-(5'-phospho-D-ribitylamino)uracil. 5-Amino-6-(5'-phospho-D-ribitylamino)uracil + NADP+ <=> 5-Amino-6-(5'-phosphoribosylamino)uracil + NADPH + H+ (R03458, EC 1.1.1.193). Catalysed by diaminohydroxyphosphoribosylaminopyrimidine deaminase / 5-amino-6-(5-phosphoribosylamino)uracil reductase: ribD.
Step 4: 5-Amino-6-(5'-phospho-D-ribitylamino)uracil <=> 5-Amino-6-(1-D-ribitylamino)uracil. Reaction R07280. No gene is listed for this step.
Step 5: New starting compound: D-Ribulose 5-phosphate <=> L-3,4-Dihydroxybutan-2-one 4-phosphate. D-Ribulose 5-phosphate <=> L-3,4-Dihydroxybutan-2-one 4-phosphate + Formate (R07281, EC 4.1.99.12). Catalysed by 3,4-dihydroxy 2-butanone 4-phosphate synthase / GTP cyclohydrolase II: LFE_1137.
Step 6: 5-Amino-6-(1-D-ribitylamino)uracil + L-3,4-Dihydroxybutan-2-one 4-phosphate <=> 6,7-Dimethyl-8-(D-ribityl)lumazine. 5-Amino-6-(1-D-ribitylamino)uracil + L-3,4-Dihydroxybutan-2-one 4-phosphate <=> 6,7-Dimethyl-8-(D-ribityl)lumazine + 2 H2O + Orthophosphate (R04457, EC 2.5.1.78). Catalysed by 6,7-dimethyl-8-ribityllumazine synthase: LFE_1138.
Step 7: 6,7-Dimethyl-8-(D-ribityl)lumazine <=> Riboflavin. 2 6,7-Dimethyl-8-(D-ribityl)lumazine <=> Riboflavin + 5-Amino-6-(1-D-ribitylamino)uracil (R00066, EC 2.5.1.9). Catalysed by riboflavin synthase: LFE_0979.
Step 8: Riboflavin <=> FMN. ATP + Riboflavin <=> ADP + FMN (R00549, EC 2.7.1.26). Catalysed by riboflavin kinase / FMN adenylyltransferase: ribC (LFE_0645).
Step 9: FMN <=> FAD. ATP + FMN <=> Diphosphate + FAD (R00161, EC 2.7.7.2). Catalysed by riboflavin kinase / FMN adenylyltransferase: ribC.

## C5 isoprenoid biosynthesis, non-mevalonate pathway (module M00096, partly present)
Step 1: D-Glyceraldehyde 3-phosphate + Pyruvate <=> 1-Deoxy-D-xylulose 5-phosphate. Pyruvate + D-Glyceraldehyde 3-phosphate <=> 1-Deoxy-D-xylulose 5-phosphate + CO2 (R05636, EC 2.2.1.7). Catalysed by 1-deoxy-D-xylulose-5-phosphate synthase: LFE_1706.
Step 2: 1-Deoxy-D-xylulose 5-phosphate <=> 2-C-Methyl-D-erythritol 4-phosphate. 2-C-Methyl-D-erythritol 4-phosphate + NADP+ <=> 1-Deoxy-D-xylulose 5-phosphate + NADPH + H+ (R05688, EC 1.1.1.267). Catalysed by 1-deoxy-D-xylulose-5-phosphate reductoisomerase: LFE_1945.
Step 3: 2-C-Methyl-D-erythritol 4-phosphate <=> 4-(Cytidine 5'-diphospho)-2-C-methyl-D-erythritol. Reaction R05633. No gene is listed for this step.
Step 4: 4-(Cytidine 5'-diphospho)-2-C-methyl-D-erythritol <=> 2-Phospho-4-(cytidine 5'-diphospho)-2-C-methyl-D-erythritol. 4-(Cytidine 5'-diphospho)-2-C-methyl-D-erythritol + ATP <=> 2-Phospho-4-(cytidine 5'-diphospho)-2-C-methyl-D-erythritol + ADP (R05634, EC 2.7.1.148). Catalysed by 4-diphosphocytidyl-2-C-methyl-D-erythritol kinase: LFE_0846.
Step 5: 2-Phospho-4-(cytidine 5'-diphospho)-2-C-methyl-D-erythritol <=> 2-C-Methyl-D-erythritol 2,4-cyclodiphosphate. 2-Phospho-4-(cytidine 5'-diphospho)-2-C-methyl-D-erythritol <=> 2-C-Methyl-D-erythritol 2,4-cyclodiphosphate + CMP (R05637, EC 4.6.1.12). Catalysed by 2-C-methyl-D-erythritol 2,4-cyclodiphosphate synthase: LFE_1415.
Step 6: 2-C-Methyl-D-erythritol 2,4-cyclodiphosphate <=> 1-Hydroxy-2-methyl-2-butenyl 4-diphosphate. 2-C-Methyl-D-erythritol 2,4-cyclodiphosphate + 2 Reduced ferredoxin <=> 1-Hydroxy-2-methyl-2-butenyl 4-diphosphate + H2O + 2 Oxidized ferredoxin (R08689, EC 1.17.7.1). Catalysed by (E)-4-hydroxy-3-methylbut-2-enyl-diphosphate synthase: LFE_1943. Alternatively: 1-Hydroxy-2-methyl-2-butenyl 4-diphosphate + H2O + Oxidized flavodoxin <=> 2-C-Methyl-D-erythritol 2,4-cyclodiphosphate + Reduced flavodoxin (R10859, EC 1.17.7.3). Catalysed by (E)-4-hydroxy-3-methylbut-2-enyl-diphosphate synthase: LFE_1943.
Step 7: 1-Hydroxy-2-methyl-2-butenyl 4-diphosphate <=> Isopentenyl diphosphate. 1-Hydroxy-2-methyl-2-butenyl 4-diphosphate + 2 Reduced ferredoxin + 2 H+ <=> Isopentenyl diphosphate + 2 Oxidized ferredoxin + H2O (R05884, EC 1.17.7.4). Catalysed by 4-hydroxy-3-methylbut-2-en-1-yl diphosphate reductase: LFE_1758.
Step 8: Isopentenyl diphosphate <=> Dimethylallyl diphosphate. Reaction R01123. No gene is listed for this step.

## Siroheme biosynthesis, glutamyl-tRNA => siroheme (module M00846, partly present)
Step 1: L-Glutamyl-tRNA(Glu) <=> (S)-4-Amino-5-oxopentanoate. Reaction R04109 (LFE_0650), as in step 2 of module M00121.
Step 2: (S)-4-Amino-5-oxopentanoate <=> 5-Aminolevulinate. Reaction R02272 (LFE_2342), as in step 3 of module M00121.
Step 3: 5-Aminolevulinate <=> Porphobilinogen. Reaction R00036 (LFE_0646), as in step 4 of module M00121.
Step 4: Porphobilinogen <=> Hydroxymethylbilane. Reaction R00084 (LFE_0649), as in step 5 of module M00121.
Step 5: Hydroxymethylbilane <=> Uroporphyrinogen III. Reaction R03165 (LFE_0647), as in step 6 of module M00121.
Step 6: Uroporphyrinogen III <=> Precorrin 2. 2 S-Adenosyl-L-methionine + Uroporphyrinogen III <=> 2 S-Adenosyl-L-homocysteine + Precorrin 2 (R03194, EC 2.1.1.107). Catalysed by uroporphyrinogen III methyltransferase / synthase: LFE_0647.
Step 7: Precorrin 2 <=> Sirohydrochlorin. Precorrin 2 + NAD+ <=> Sirohydrochlorin + NADH + H+ (R03947, EC 1.3.1.76). Catalysed by precorrin-2 dehydrogenase: LFE_0038.
Step 8: Sirohydrochlorin <=> Siroheme. Reaction R02864. No gene is listed for this step.

## Shikimate pathway, phosphoenolpyruvate + erythrose-4P => chorismate (module M00022, partly present)
Step 1: Phosphoenolpyruvate + D-Erythrose 4-phosphate <=> 2-Dehydro-3-deoxy-D-arabino-heptonate 7-phosphate. Phosphoenolpyruvate + D-Erythrose 4-phosphate + H2O <=> 2-Dehydro-3-deoxy-D-arabino-heptonate 7-phosphate + Orthophosphate (R01826, EC 2.5.1.54). Catalysed by 3-deoxy-7-phosphoheptulonate synthase: LFE_1026.
Step 2: 2-Dehydro-3-deoxy-D-arabino-heptonate 7-phosphate <=> 3-Dehydroquinate. 2-Dehydro-3-deoxy-D-arabino-heptonate 7-phosphate <=> 3-Dehydroquinate + Orthophosphate (R03083, EC 4.2.3.4). Catalysed by 3-dehydroquinate synthase: LFE_1485.
Step 3: 3-Dehydroquinate <=> 3-Dehydroshikimate. 3-Dehydroquinate <=> 3-Dehydroshikimate + H2O (R03084, EC 4.2.1.10). Catalysed by 3-dehydroquinate dehydratase II: LFE_0958.
Step 4: 3-Dehydroshikimate <=> Shikimate. Reaction R02413. No gene is listed for this step.
Step 5: Shikimate <=> Shikimate 3-phosphate. ATP + Shikimate <=> ADP + Shikimate 3-phosphate (R02412, EC 2.7.1.71). Catalysed by shikimate kinase: LFE_1486.
Step 6: Shikimate 3-phosphate <=> 5-O-(1-Carboxyvinyl)-3-phosphoshikimate. Phosphoenolpyruvate + Shikimate 3-phosphate <=> Orthophosphate + 5-O-(1-Carboxyvinyl)-3-phosphoshikimate (R03460, EC 2.5.1.19). Catalysed by 3-phosphoshikimate 1-carboxyvinyltransferase: LFE_1024.
Step 7: 5-O-(1-Carboxyvinyl)-3-phosphoshikimate <=> Chorismate. 5-O-(1-Carboxyvinyl)-3-phosphoshikimate <=> Chorismate + Orthophosphate (R01714, EC 4.2.3.5). Catalysed by chorismate synthase: LFE_1487.

## Trehalose biosynthesis, D-glucose-1P => trehalose (module M00565, partly present)
Step 1: D-Glucose 1-phosphate <=> ADP-glucose. ATP + D-Glucose 1-phosphate <=> Diphosphate + ADP-glucose (R00948, EC 2.7.7.27). Catalysed by glucose-1-phosphate adenylyltransferase: LFE_2203.
Step 2: ADP-glucose <=> Amylose. ADP-glucose + Amylose <=> ADP + Amylose (R02421, EC 2.4.1.21). Catalysed by starch synthase: LFE_1099.
Step 3: Amylose <=> Starch (R02110, EC 2.4.1.18). Catalysed by 1,4-alpha-glucan branching enzyme: LFE_2208.
Step 4: Starch <=> Maltodextrin. Reaction R11261. No gene is listed for this step.
Step 5: Maltodextrin <=> 1-alpha-D-[(1->4)-alpha-D-Glucosyl](n-1)-alpha-D-glucopyranoside (R01824, EC 5.4.99.15). Catalysed by (1->4)-alpha-D-glucan 1-alpha-D-glucosylmutase: LFE_1033.
Step 6: 1-alpha-D-[(1->4)-alpha-D-Glucosyl](n-1)-alpha-D-glucopyranoside <=> alpha,alpha-Trehalose. 1-alpha-D-[(1->4)-alpha-D-Glucosyl](n-1)-alpha-D-glucopyranoside + H2O <=> alpha,alpha-Trehalose + Maltodextrin (R11256, EC 3.2.1.141). Catalysed by maltooligosyltrehalose trehalohydrolase: LFE_1032.

## Ornithine-ammonia cycle (module M00978, partly present)
Step 1: Ammonia <=> L-Glutamine. ATP + L-Glutamate + Ammonia <=> ADP + Orthophosphate + L-Glutamine (R00253, EC 6.3.1.2). Catalysed by glutamine synthetase: LFE_0727.
Step 2: L-Glutamine <=> Carbamoyl phosphate. 2 ATP + L-Glutamine + HCO3- + H2O <=> 2 ADP + Orthophosphate + L-Glutamate + Carbamoyl phosphate (R00575, EC 6.3.5.5). Catalysed by carbamoyl-phosphate synthase large subunit: LFE_0721; carbamoyl-phosphate synthase small subunit: LFE_0719.
Step 3: Carbamoyl phosphate <=> L-Citrulline. Carbamoyl phosphate + L-Ornithine <=> Orthophosphate + L-Citrulline (R01398, EC 2.1.3.3). Catalysed by ornithine carbamoyltransferase: LFE_2115.
Step 4: L-Citrulline <=> N-(L-Arginino)succinate. ATP + L-Citrulline + L-Aspartate <=> AMP + Diphosphate + N-(L-Arginino)succinate (R01954, EC 6.3.4.5). Catalysed by argininosuccinate synthase: LFE_2114.
Step 5: N-(L-Arginino)succinate <=> L-Arginine. N-(L-Arginino)succinate <=> Fumarate + L-Arginine (R01086, EC 4.3.2.1). Catalysed by argininosuccinate lyase: LFE_2113.
Step 6: L-Arginine <=> CO2 + Ammonia. Reaction R13308. No gene is listed for this step.

## C10-C20 isoprenoid biosynthesis, bacteria (module M00364, partly present)
Step 1: Dimethylallyl diphosphate + Isopentenyl diphosphate <=> Geranyl diphosphate. Dimethylallyl diphosphate + Isopentenyl diphosphate <=> Diphosphate + Geranyl diphosphate (R01658, EC 2.5.1.1). Catalysed by geranylgeranyl diphosphate synthase, type II: LFE_1707.
Step 2: Geranyl diphosphate + Isopentenyl diphosphate <=> trans,trans-Farnesyl diphosphate. Geranyl diphosphate + Isopentenyl diphosphate <=> Diphosphate + trans,trans-Farnesyl diphosphate (R02003, EC 2.5.1.10). Catalysed by geranylgeranyl diphosphate synthase, type II: LFE_1707.
Step 3: trans,trans-Farnesyl diphosphate + Isopentenyl diphosphate <=> Geranylgeranyl diphosphate. trans,trans-Farnesyl diphosphate + Isopentenyl diphosphate <=> Diphosphate + Geranylgeranyl diphosphate (R02061, EC 2.5.1.29). Catalysed by geranylgeranyl diphosphate synthase, type II: LFE_1707.

## Further reactions
* Geranylgeranyl diphosphate <=> Prephytoene diphosphate. 2 Geranylgeranyl diphosphate <=> Diphosphate + Prephytoene diphosphate (R02065, EC 2.5.1.32). Catalysed by 15-cis-phytoene synthase: LFE_1962.
* Prephytoene diphosphate <=> 15-cis-Phytoene. Prephytoene diphosphate <=> Diphosphate + 15-cis-Phytoene (R04218, EC 2.5.1.32). Catalysed by 15-cis-phytoene synthase: LFE_1962.
* D-Ribulose 1,5-bisphosphate <=> 2-Phosphoglycolate + 3-Phospho-D-glycerate. D-Ribulose 1,5-bisphosphate + Oxygen <=> 3-Phospho-D-glycerate + 2-Phosphoglycolate (R03140, EC 4.1.1.39). Catalysed by ribulose-bisphosphate carboxylase large chain: LFE_2466.
* 2-Phosphoglycolate <=> Glycolate. 2-Phosphoglycolate + H2O <=> Glycolate + Orthophosphate (R01334, EC 3.1.3.18). Catalysed by phosphoglycolate phosphatase: LFE_0058, LFE_1970.
* Glycine <=> L-Serine. 5,10-Methylenetetrahydrofolate + Glycine + H2O <=> Tetrahydrofolate + L-Serine (R00945, EC 2.1.2.1). Catalysed by glycine hydroxymethyltransferase: LFE_2135.
* Glycine <=> Ammonia. Glycine + Tetrahydrofolate + NAD+ <=> 5,10-Methylenetetrahydrofolate + Ammonia + CO2 + NADH + H+ (R01221, EC 1.4.1.27). Catalysed by glycine cleavage system P protein (glycine dehydrogenase) subunit 1: LFE_0256; glycine cleavage system P protein (glycine dehydrogenase) subunit 2: LFE_0257; dihydrolipoyl dehydrogenase: LFE_0205, LFE_1773; glycine cleavage system T protein (aminomethyltransferase): LFE_0254; glycine cleavage system H protein: LFE_0255.
* Demethylmenaquinol <=> Menaquinol. Demethylmenaquinol + S-Adenosyl-L-methionine <=> Menaquinol + S-Adenosyl-L-homocysteine (R09736, EC 2.1.1.163). Catalysed by demethylmenaquinone methyltransferase / 2-methoxy-6-polyprenyl-1,4-benzoquinol methylase: LFE_2125.
* 4-Hydroxybenzoate + all-trans-Polyprenyl diphosphate <=> 4-Hydroxy-3-polyprenylbenzoate. all-trans-Polyprenyl diphosphate + 4-Hydroxybenzoate <=> 4-Hydroxy-3-polyprenylbenzoate + Diphosphate (R05000, EC 2.5.1.39). Catalysed by 4-hydroxybenzoate polyprenyltransferase: LFE_2122.
* 2-Methoxy-6-all-trans-polyprenyl-1,4-benzoquinol <=> 5-Methoxy-2-methyl-3-(all-trans-polyprenyl)benzene-1,4-diol. S-Adenosyl-L-methionine + 2-Methoxy-6-all-trans-polyprenyl-1,4-benzoquinol <=> S-Adenosyl-L-homocysteine + 5-Methoxy-2-methyl-3-(all-trans-polyprenyl)benzene-1,4-diol (R09737, EC 2.1.1.201). Catalysed by demethylmenaquinone methyltransferase / 2-methoxy-6-polyprenyl-1,4-benzoquinol methylase: LFE_2125.
* D-Fructose 6-phosphate <=> D-Mannose 6-phosphate. D-Mannose 6-phosphate <=> D-Fructose 6-phosphate (R00772, EC 5.3.1.8). Catalysed by mannose-1-phosphate guanylyltransferase / mannose-6-phosphate isomerase: LFE_1648.
* D-Mannose 6-phosphate <=> D-Mannose 1-phosphate (R01818, EC 5.4.2.8). Catalysed by phosphomannomutase / phosphoglucomutase: LFE_1649.
* D-Mannose 1-phosphate <=> GDP-mannose. GTP + D-Mannose 1-phosphate <=> Diphosphate + GDP-mannose (R00885, EC 2.7.7.13). Catalysed by mannose-1-phosphate guanylyltransferase: LFE_2351; mannose-1-phosphate guanylyltransferase / mannose-6-phosphate isomerase: LFE_1648.
